# Cardiolipin Biosynthesis CL(12:0(3-OH)/14:0(3-OH)/12:0(3-OH)/14:0(3-OH)) (SMP0672023)

Organism: Escherichia coli O6:H1 (strain CFT073 / ATCC 700928 / UPEC)
Category: Metabolite Pathway / Metabolic
Propagated by homology from SMP0641369

## Description
Phospholipids are membrane components in E. coli. The major phospholipids of E. coli are phosphatidylethanolamine, phosphatidylglycerol, and cardiolipin. All phospholipids contain sn-glycerol-3-phosphate esterified with fatty acids at the sn-1 and sn-2 positions. The reaction starts from a glycerone phosphate (dihydroxyacetone phosphate) produced in glycolysis. The glycerone phosphate is transformed into an sn-glycerol 3-phosphate (glycerol 3 phosphate) by NADPH-driven glycerol-3-phosphate dehydrogenase. sn-Glycerol 3-phosphate is transformed to a 1-acyl-sn-glycerol 3-phosphate (lysophosphatidic acid). This can be achieved by an sn-glycerol-3-phosphate acyltransferase that interacts either with a long-chain acyl-CoA or with an acyl-[acp]. The 1-acyl-sn-glycerol 3-phosphate is transformed into a 1,2-diacyl-sn-glycerol 3-phosphate (phosphatidic acid) through a 1-acylglycerol-3-phosphate O-acyltransferase. This compound is then converted into a CPD-diacylglycerol through a CTP phosphatidate cytididyltransferase. CPD-diacylglycerol can be transformed either into an L-1-phosphatidylserine or an L-1-phosphatidylglycerol-phosphate through a phosphatidylserine synthase or a phosphatidylglycerophosphate synthase, respectively. The L-1-phosphatidylserine transforms into L-1-phosphatidylethanolamine through a phosphatidylserine decarboxylase. On the other hand, L-1-phosphatidylglycerol-phosphate gets transformed into an L-1-phosphatidyl-glycerol through a phosphatidylglycerophosphatase. These 2 products combine to produce a cardiolipin and an ethanolamine. The L-1 phosphatidyl-glycerol can also interact with cardiolipin synthase resulting in a glycerol and a cardiolipin.

## References
PMID 8041620, PMID 9278503, PMID 16738553, PMID 10074094, PMID 6251087, PMID 6997313, PMID 1557036, PMID 2995358, PMID 2002065, PMID 9205837, PMID 3042771, PMID 7610040, PMID 2846511, PMID 8940025, PMID 9097039, PMID 2846510, PMID 8905232